CP061848 (sDiegoMart/coralme): Valine, leucine and isoleucine degradation
Organism: an organism or community that the file does not name
9 reactions and 7 genes.
The model file names no subsystems; reactions are grouped by the subsystem or pathway that their identifiers have in BiGG, VMH, KEGG or MetaCyc, so a group may be only a fragment of its pathway.

1. 2-oxoisovalerate dehydrogenase (acylating; 4-methyl-2-oxopentaoate), EC 1.2.1.-, 1.2.1.25, 1.2.4.4, 1.8.1.4, 2.3.1.168
   Nicotinamide adenine dinucleotide + Coenzyme A + 4-Methyl-2-oxopentanoate -> Nicotinamide adenine dinucleotide - reduced + CO2 + Isovaleryl-CoA  (cytosol)
   Genes: G_PA14_35530 [IE322_03380] and G_PA14_35520 [IE322_03375] and G_PA14_35500 [IE322_03370] and G_PA14_35490 [IE322_03365]
   Rhea 25177, 25178; KEGG R01651; MetaNetX MNXR102172

2. 2-oxoisovalerate dehydrogenase (acylating; 3-methyl-2-oxobutanoate), EC 1.2.1.25, 1.2.4.4, 1.8.1.4, 2.3.1.168
   Nicotinamide adenine dinucleotide + Coenzyme A + 3-Methyl-2-oxobutanoate -> Nicotinamide adenine dinucleotide - reduced + CO2 + Isobutyryl-CoA  (cytosol)
   Genes: G_PA14_35530 [IE322_03380] and G_PA14_35520 [IE322_03375] and G_PA14_35500 [IE322_03370] and G_PA14_35490 [IE322_03365]
   Rhea 13997, 13998; KEGG R01210; MetaNetX MNXR102173

3. 2-oxoisovalerate dehydrogenase (acylating; 3-methyl-2-oxopentanoate), EC 1.2.1.-, 1.2.1.25, 1.2.4.4, 1.8.1.4, 2.3.1.168
   Nicotinamide adenine dinucleotide + Coenzyme A + (S)-3-Methyl-2-oxopentanoate -> Nicotinamide adenine dinucleotide - reduced + CO2 + 2-Methylbutanoyl-CoA  (cytosol)
   Genes: G_PA14_35530 [IE322_03380] and G_PA14_35520 [IE322_03375] and G_PA14_35500 [IE322_03370] and G_PA14_35490 [IE322_03365]
   Rhea 30907, 30908; MetaNetX MNXR102174

4. 2 Methylprop 2 enoyl CoA  2 Methylbut 2 enoyl CoA, EC 4.2.1.17
   H2O + Trans-2-Methylbut-2-enoyl-CoA <-> (S)-3-Hydroxy-2-methylbutyryl-CoA  (cytosol)
   Rhea 31122, 31121; KEGG R04204; MetaNetX MNXR97894

5. 3 hydroxyacyl CoA dehydrogenase  2 Methylacetoacetyl CoA, EC 1.1.1.178, 1.1.1.35
   Nicotinamide adenine dinucleotide + (S)-3-Hydroxy-2-methylbutyryl-CoA <-> H+ + Nicotinamide adenine dinucleotide - reduced + 2-Methyl-3-acetoacetyl-CoA  (cytosol)
   Rhea 13284, 13283; KEGG R04203; MetaNetX MNXR100550

6. 2-Methylacetyl-CoA thiolase, EC 2.3.1.16, 2.3.1.9
   Coenzyme A + 2-Methyl-3-acetoacetyl-CoA -> Acetyl-CoA + Propanoyl-CoA  (cytosol)
   Rhea 30722, 30720; KEGG R00927; MetaNetX MNXR95195

7. Methylcrotonoyl-CoA carboxylase, EC 6.4.1.4
   ATP + Bicarbonate + 3-Methylbut-2-enoyl-CoA -> ADP + Phosphate + H+ + 3-Methylglutaconyl-CoA  (cytosol)
   Genes: G_PA14_38460 [IE322_05035] and G_PA14_38480 [IE322_05025]
   KEGG R04138; MetaNetX MNXR101411

8. Methylglutaconyl-CoA hydratase, EC 4.2.1.18
   H2O + 3-Methylglutaconyl-CoA -> Hydroxymethylglutaryl CoA  (cytosol)
   Genes: G_PA14_38470 [IE322_05030]
   MetaNetX MNXR101513

9. 3-hydroxyacyl-CoA dehydratase (3-hydroxyisobutyryl-CoA) (mitochondria), EC 4.2.1.17
   H2O + 2-Methylprop-2-enoyl-CoA -> (S)-3-Hydroxyisobutyryl-CoA  (cytosol)
   Rhea 31177, 31176; KEGG R04224; MetaNetX MNXR138263